Core_model_1_0_0_alpha (Subasree514/Flux_Simulations): adenosinenucleotidesless thanigreater thandenovoless than/igreater thanbiosynthesis
Organism: an organism or community that the file does not name
7 reactions.

reaction | equation | compartment | EC | gene rule | PMID
ADENYLOSUCCINATE-SYNTHASE-RXN:adenylosuccinate synthetase | GTP + L-ASPARTATE + IMP -> GDP + 2 H+ + Pi + Adenylosuccinate | plastid | 6.3.4.4 | - | -
AMPSYN-RXN:Adenylosuccinate lyase | Adenylosuccinate -> Fumarate + AMP | plastid | 4.3.2.2 | - | -
ADENYL-KIN-RXN:Adenylate kinase | ATP + AMP <-> 2 ADP | cytoplasm | 2.7.4.3 | - | -
ADENYL-KIN-RXN:Adenylate kinase | AMP + ATP <-> 2 ADP | mitochondrion | 2.7.4.3 | - | -
ADENYL-KIN-RXN:Adenylate kinase | ATP + AMP <-> 2 ADP | plastid | 2.7.4.3 | - | -
ADPREDUCT-RXN:NIL | ADP + Reduced thioredoxin -> Oxidized thioredoxin + dADP + H2O | plastid | 1.17.4.1 | - | -
DADPKIN-RXN:NIL | dADP + ATP -> dATP + ADP | plastid | 2.7.4.6 | - | -